Chloroalkane and chloroalkene degradation in Staphylococcus aureus (strain Newman)
Subsystem of Path2Models BMID000000141319, a genome-scale metabolic model of Staphylococcus aureus (strain Newman). It holds 5 reactions and 5 genes.
The model assigns no subsystems; reactions are grouped by the KEGG pathway of their KEGG reaction, so a group may be only a fragment of its pathway. Arrows are two-way because the pipeline did not curate directions.

1. trans-3-Chloro-2-propene-1-ol:NAD+ oxidoreductase (MNXR15972_i), EC 1.1.1.1
   H(+) + NADH(2-) + trans-3-Chloroallyl aldehyde <=> 3-chloroprop-2-en-1-ol + NAD(+)  (intracellular)
   Genes: NWMN_0094 or NWMN_0577

2. cis-3-chloro-2-propene-1-ol:NAD+ oxidoreductase (MNXR15973_i), EC 1.1.1.1
   H(+) + NADH(2-) + cis-3-Chloroallyl aldehyde <=> cis-3-chloroprop-2-en-1-ol + NAD(+)  (intracellular)
   Genes: NWMN_0094 or NWMN_0577

3. Chloroacetaldehyde:NAD+ oxidoreductase (MNXR16009_i), EC 1.2.1.-, 1.2.1.3
   2 H(+) + NADH(2-) + chloroacetate <=> chloroacetaldehyde + H2O + NAD(+)  (intracellular)
   Genes: NWMN_0113 or NWMN_1858 or NWMN_2026

4. R05237 (MNXR15975_i), EC 1.2.1.3
   H2O + trans-3-Chloroallyl aldehyde <=> 2 H(+) + 3-chloroacrylate  (intracellular)
   Genes: NWMN_0113 or NWMN_1858 or NWMN_2026

5. R05238 (MNXR59811_i), EC 1.2.1.3
   H2O + cis-3-Chloroallyl aldehyde <=> 2 H(+) + cis-3-Chloroacrylic acid  (intracellular)
   Genes: NWMN_0113 or NWMN_1858 or NWMN_2026